# Biosynthesis of amino acids - Enterococcus faecium ATCC 8459 = NRRL B-2354
KEGG pathway efm01230
Organism: Enterococcus faecium ATCC 8459 = NRRL B-2354 (Prokaryotes > Bacteria > Bacilli > Enterococcus)
Derived from the reference map by orthology, which does not show that the pathway is active here.
Class: Pathway map

This map presents a modular architecture of the biosynthesis pathways of twenty amino acids, which may be viewed as consisting of the core part and its extensions. The core part is the KEGG module for conversion of three-carbon compounds from glyceraldehyde-3P to pyruvate, together with the pathways around serine and glycine. This KEGG module is the most conserved one in the KEGG MODULE database and is found in almost all the completely sequenced genomes. The extensions are the pathways containing the reaction modules RM001, RM033, RM032, and RM002 for biosynthesis of branched-chain amino acids (left) and basic amino acids (bottom), and the pathways for biosynthesis of histidine and aromatic amino acids (top right). It is interesting to note that the so-called essential amino acids that cannot be synthesized in human and other organisms generally appear in these extensions. Furthermore, the bottom extension of basic amino acids appears to be most divergent containing multiple pathways for lysine biosynthesis and multiple gene sets for arginine biosynthesis.

## Glycolysis, core module involving three-carbon compounds (module M00002, complete in this genome)
Step 1: Glycerone phosphate <=> D-Glyceraldehyde 3-phosphate. D-Glyceraldehyde 3-phosphate <=> Glycerone phosphate (R01015, EC 5.3.1.1). Catalysed by triosephosphate isomerase (TIM): M7W_936.
Step 2: D-Glyceraldehyde 3-phosphate <=> 3-Phospho-D-glyceroyl phosphate. D-Glyceraldehyde 3-phosphate + Orthophosphate + NAD+ <=> 3-Phospho-D-glyceroyl phosphate + NADH + H+ (R01061, EC 1.2.1.12). Catalysed by glyceraldehyde 3-phosphate dehydrogenase (phosphorylating): M7W_1808, M7W_934.
Step 3: 3-Phospho-D-glyceroyl phosphate <=> 3-Phospho-D-glycerate. ATP + 3-Phospho-D-glycerate <=> ADP + 3-Phospho-D-glyceroyl phosphate (R01512, EC 2.7.2.3). Catalysed by phosphoglycerate kinase: M7W_935.
Step 4: 3-Phospho-D-glycerate <=> 2-Phospho-D-glycerate. 2-Phospho-D-glycerate <=> 3-Phospho-D-glycerate (R01518, EC 5.4.2.11). Catalysed by 2,3-bisphosphoglycerate-dependent phosphoglycerate mutase: M7W_1291, M7W_271.
Step 5: 2-Phospho-D-glycerate <=> Phosphoenolpyruvate. 2-Phospho-D-glycerate <=> Phosphoenolpyruvate + H2O (R00658, EC 4.2.1.11). Catalysed by enolase 1/2/3: M7W_937.
Step 6: Phosphoenolpyruvate => Pyruvate. ATP + Pyruvate <=> ADP + Phosphoenolpyruvate (R00200, EC 2.7.1.40). Catalysed by pyruvate kinase: M7W_1477.

## Proline biosynthesis, glutamate => proline (module M00015, complete in this genome)
Step 1: L-Glutamate => L-Glutamyl 5-phosphate. ATP + L-Glutamate <=> ADP + L-Glutamyl 5-phosphate (R00239, EC 2.7.2.11). Catalysed by glutamate 5-kinase: M7W_2621.
Step 2: L-Glutamyl 5-phosphate => L-Glutamate 5-semialdehyde. L-Glutamate 5-semialdehyde + Orthophosphate + NADP+ <=> L-Glutamyl 5-phosphate + NADPH + H+ (R03313, EC 1.2.1.41). Catalysed by glutamate-5-semialdehyde dehydrogenase: M7W_2622.
Step 3: L-Glutamate 5-semialdehyde => (S)-1-Pyrroline-5-carboxylate. L-Glutamate 5-semialdehyde <=> (S)-1-Pyrroline-5-carboxylate + H2O (R03314). Non-enzymatic.
Step 4: (S)-1-Pyrroline-5-carboxylate => L-Proline. L-Proline + NADP+ <=> (S)-1-Pyrroline-5-carboxylate + NADPH + H+ (R01251, EC 1.5.1.2). Catalysed by pyrroline-5-carboxylate reductase: M7W_2599.

## Cysteine biosynthesis, serine => cysteine (module M00021, complete in this genome)
Step 1: L-Serine => O-Acetyl-L-serine. L-Serine + Acetyl-CoA <=> O-Acetyl-L-serine + CoA (R00586, EC 2.3.1.30). Catalysed by serine O-acetyltransferase: M7W_2616.
Step 2: O-Acetyl-L-serine + Hydrogen sulfide => L-Cysteine. O-Acetyl-L-serine + Hydrogen sulfide <=> L-Cysteine + Acetate (R00897, EC 2.5.1.47). Catalysed by cysteine synthase: M7W_1821, M7W_637.

## Lysine biosynthesis, acetyl-DAP pathway, aspartate => lysine (module M00525, partly present)
Step 1: L-Aspartate => 4-Phospho-L-aspartate. ATP + L-Aspartate <=> ADP + 4-Phospho-L-aspartate (R00480, EC 2.7.2.4). Catalysed by aspartate kinase: M7W_646.
Step 2: 4-Phospho-L-aspartate => L-Aspartate 4-semialdehyde. L-Aspartate 4-semialdehyde + Orthophosphate + NADP+ <=> 4-Phospho-L-aspartate + NADPH + H+ (R02291, EC 1.2.1.11). Catalysed by aspartate-semialdehyde dehydrogenase: M7W_645.
Step 3: L-Aspartate 4-semialdehyde => (2S,4S)-4-Hydroxy-2,3,4,5-tetrahydrodipicolinate. L-Aspartate 4-semialdehyde + Pyruvate <=> (2S,4S)-4-Hydroxy-2,3,4,5-tetrahydrodipicolinate + H2O (R10147, EC 4.3.3.7). Catalysed by 4-hydroxy-tetrahydrodipicolinate synthase: M7W_642.
Step 4: (2S,4S)-4-Hydroxy-2,3,4,5-tetrahydrodipicolinate => 2,3,4,5-Tetrahydrodipicolinate. 2,3,4,5-Tetrahydrodipicolinate + NAD+ + H2O <=> (2S,4S)-4-Hydroxy-2,3,4,5-tetrahydrodipicolinate + NADH + H+ (R04198, EC 1.17.1.8). Catalysed by 4-hydroxy-tetrahydrodipicolinate reductase: M7W_643. Alternatively: 2,3,4,5-Tetrahydrodipicolinate + NADP+ + H2O <=> (2S,4S)-4-Hydroxy-2,3,4,5-tetrahydrodipicolinate + NADPH + H+ (R04199, EC 1.17.1.8). Catalysed by 4-hydroxy-tetrahydrodipicolinate reductase: M7W_643.
Step 5: 2,3,4,5-Tetrahydrodipicolinate => N-Acetyl-L-2-amino-6-oxopimelate. 2,3,4,5-Tetrahydrodipicolinate + Acetyl-CoA + H2O <=> N-Acetyl-L-2-amino-6-oxopimelate + CoA (R04364, EC 2.3.1.89). Catalysed by tetrahydrodipicolinate N-acetyltransferase: M7W_644.
Step 6: N-Acetyl-L-2-amino-6-oxopimelate => N6-Acetyl-LL-2,6-diaminoheptanedioate. N6-Acetyl-LL-2,6-diaminoheptanedioate + 2-Oxoglutarate <=> N-Acetyl-L-2-amino-6-oxopimelate + L-Glutamate (R04467, EC 2.6.1.-). Catalysed by aminotransferase: M7W_648.
Step 7: N6-Acetyl-LL-2,6-diaminoheptanedioate => LL-2,6-Diaminoheptanedioate. Reaction R02733. No gene is listed for this step.
Step 8: LL-2,6-Diaminoheptanedioate <=> meso-2,6-Diaminoheptanedioate (R02735, EC 5.1.1.7). Catalysed by diaminopimelate epimerase: M7W_641.
Step 9: meso-2,6-Diaminoheptanedioate => L-Lysine. meso-2,6-Diaminoheptanedioate <=> L-Lysine + CO2 (R00451, EC 4.1.1.20). Catalysed by diaminopimelate decarboxylase: M7W_640.

## Shikimate pathway, phosphoenolpyruvate + erythrose-4P => chorismate (module M00022, partly present)
Step 1: Phosphoenolpyruvate + D-Erythrose 4-phosphate => 2-Dehydro-3-deoxy-D-arabino-heptonate 7-phosphate. Phosphoenolpyruvate + D-Erythrose 4-phosphate + H2O <=> 2-Dehydro-3-deoxy-D-arabino-heptonate 7-phosphate + Orthophosphate (R01826, EC 2.5.1.54). Catalysed by 3-deoxy-7-phosphoheptulonate synthase: M7W_1273.
Step 2: 2-Dehydro-3-deoxy-D-arabino-heptonate 7-phosphate => 3-Dehydroquinate. 2-Dehydro-3-deoxy-D-arabino-heptonate 7-phosphate <=> 3-Dehydroquinate + Orthophosphate (R03083, EC 4.2.3.4). Catalysed by 3-dehydroquinate synthase: M7W_1274.
Step 3: 3-Dehydroquinate => 3-Dehydroshikimate. 3-Dehydroquinate <=> 3-Dehydroshikimate + H2O (R03084, EC 4.2.1.10). Catalysed by 3-dehydroquinate dehydratase I: M7W_1141.
Step 4: 3-Dehydroshikimate => Shikimate. Reaction R02413. No gene is listed for this step.
Step 5: Shikimate => Shikimate 3-phosphate. ATP + Shikimate <=> ADP + Shikimate 3-phosphate (R02412, EC 2.7.1.71). Catalysed by shikimate kinase: M7W_1278.
Step 6: Shikimate 3-phosphate => 5-O-(1-Carboxyvinyl)-3-phosphoshikimate. Phosphoenolpyruvate + Shikimate 3-phosphate <=> Orthophosphate + 5-O-(1-Carboxyvinyl)-3-phosphoshikimate (R03460, EC 2.5.1.19). Catalysed by 3-phosphoshikimate 1-carboxyvinyltransferase: M7W_1277.
Step 7: 5-O-(1-Carboxyvinyl)-3-phosphoshikimate => Chorismate. 5-O-(1-Carboxyvinyl)-3-phosphoshikimate <=> Chorismate + Orthophosphate (R01714, EC 4.2.3.5). Catalysed by chorismate synthase: M7W_1275.

## Pentose phosphate pathway, non-oxidative phase, fructose-6P => ribose-5P (module M00007, partly present)
Step 1: D-Fructose 6-phosphate + D-Glyceraldehyde 3-phosphate <=> D-Erythrose 4-phosphate + D-Xylulose 5-phosphate (R01067, EC 2.2.1.1). Catalysed by transketolase: M7W_1819.
Step 2: D-Erythrose 4-phosphate + D-Fructose 6-phosphate <=> Sedoheptulose 7-phosphate + D-Glyceraldehyde 3-phosphate. Reaction R08575. No gene is listed for this step.
Step 3: Sedoheptulose 7-phosphate + D-Glyceraldehyde 3-phosphate <=> D-Ribose 5-phosphate + D-Xylulose 5-phosphate (R01641, EC 2.2.1.1). Catalysed by transketolase: M7W_1819.
Step 4: D-Xylulose 5-phosphate <=> D-Ribulose 5-phosphate. D-Ribulose 5-phosphate <=> D-Xylulose 5-phosphate (R01529, EC 5.1.3.1). Catalysed by ribulose-phosphate 3-epimerase: M7W_1508, M7W_2573.
Step 5: D-Ribulose 5-phosphate <=> D-Ribose 5-phosphate. D-Ribose 5-phosphate <=> D-Ribulose 5-phosphate (R01056, EC 5.3.1.6). Catalysed by ribose 5-phosphate isomerase A: M7W_273.

## Formaldehyde assimilation, ribulose monophosphate pathway (module M00345, partly present)
Step 1: D-Ribulose 5-phosphate + Formaldehyde <=> D-arabino-Hex-3-ulose 6-phosphate. Reaction R05338. No gene is listed for this step.
Step 2: D-arabino-Hex-3-ulose 6-phosphate <=> D-Fructose 6-phosphate (R05339, EC 5.3.1.27). Catalysed by 6-phospho-3-hexuloisomerase: M7W_1509.
Step 3: D-Fructose 6-phosphate <=> D-Fructose 1,6-bisphosphate. ATP + D-Fructose 6-phosphate <=> ADP + D-Fructose 1,6-bisphosphate (R00756, EC 2.7.1.11). Catalysed by 6-phosphofructokinase 1: M7W_1476.
Step 4: D-Fructose 1,6-bisphosphate <=> D-Glyceraldehyde 3-phosphate. D-Fructose 1,6-bisphosphate <=> Glycerone phosphate + D-Glyceraldehyde 3-phosphate (R01068, EC 4.1.2.13). Catalysed by fructose-bisphosphate aldolase, class II: M7W_2171, M7W_2177, M7W_536.

## Cysteine biosynthesis, methionine => cysteine (module M00609, partly present)
Step 1: L-Methionine => S-Adenosyl-L-methionine. Orthophosphate + Diphosphate + S-Adenosyl-L-methionine <=> ATP + L-Methionine + H2O (R00177, EC 2.5.1.6). Catalysed by S-adenosylmethionine synthetase: M7W_2552.
Step 2: S-Adenosyl-L-methionine => S-Adenosyl-L-homocysteine. Reaction R10404. No gene is listed for this step.
Step 3: S-Adenosyl-L-homocysteine => S-Ribosyl-L-homocysteine. S-Adenosyl-L-homocysteine + H2O <=> S-Ribosyl-L-homocysteine + Adenine (R00194, EC 3.2.2.9). Catalysed by adenosylhomocysteine nucleosidase: M7W_708.
Step 4: S-Ribosyl-L-homocysteine => L-Homocysteine. S-Ribosyl-L-homocysteine <=> (S)-4,5-Dihydroxypentane-2,3-dione + L-Homocysteine (R01291, EC 4.4.1.21). Catalysed by S-ribosylhomocysteine lyase: M7W_635.
Step 5: L-Homocysteine => L-Cystathionine. Reaction R10305. No gene is listed for this step.
Step 6: L-Cystathionine => L-Cysteine. Reaction R01001. No gene is listed for this step.

## Further reactions
* Pyruvate => (S)-2-Acetolactate. (S)-2-Acetolactate + CO2 <=> 2 Pyruvate (R00226, EC 2.2.1.6). Catalysed by acetolactate synthase I/II/III large subunit: M7W_1128.
* 3-Methyl-2-oxobutanoic acid <=> L-Valine. L-Valine + 2-Oxoglutarate <=> 3-Methyl-2-oxobutanoic acid + L-Glutamate (R01214, EC 2.6.1.42). Catalysed by branched-chain amino acid aminotransferase: M7W_1802.
* 2-Oxobutanoate => (S)-2-Aceto-2-hydroxybutanoate. Pyruvate + 2-Oxobutanoate <=> (S)-2-Aceto-2-hydroxybutanoate + CO2 (R08648, EC 2.2.1.6). Catalysed by acetolactate synthase I/II/III large subunit: M7W_1128.
* (S)-3-Methyl-2-oxopentanoic acid <=> L-Isoleucine. L-Isoleucine + 2-Oxoglutarate <=> (S)-3-Methyl-2-oxopentanoic acid + L-Glutamate (R02199, EC 2.6.1.42). Catalysed by branched-chain amino acid aminotransferase: M7W_1802.
* N-Succinyl-LL-2,6-diaminoheptanedioate => LL-2,6-Diaminoheptanedioate. N-Succinyl-LL-2,6-diaminoheptanedioate + H2O <=> Succinate + LL-2,6-Diaminoheptanedioate (R02734, EC 3.5.1.18). Catalysed by succinyl-diaminopimelate desuccinylase: M7W_1608, M7W_938.
* L-Cystathionine => L-Homocysteine. L-Cystathionine + H2O <=> L-Homocysteine + Ammonia + Pyruvate (R01286, EC 4.4.1.13). Catalysed by cysteine-S-conjugate beta-lyase: M7W_636; cysteine-S-conjugate beta-lyase: M7W_2233.
* Carbamoyl phosphate + L-Ornithine => L-Citrulline. Carbamoyl phosphate + L-Ornithine <=> Orthophosphate + L-Citrulline (R01398, EC 2.1.3.3). Catalysed by ornithine carbamoyltransferase: M7W_1181.
* 3-Phospho-D-glycerate <=> 3-Phosphonooxypyruvate. 3-Phospho-D-glycerate + NAD+ <=> 3-Phosphonooxypyruvate + NADH + H+ (R01513, EC 1.1.1.95). Catalysed by D-3-phosphoglycerate dehydrogenase / 2-oxoglutarate reductase: M7W_2350.
* Prephenate => Phenylpyruvate. Prephenate <=> Phenylpyruvate + H2O + CO2 (R01373, EC 4.2.1.51). Catalysed by prephenate dehydratase: M7W_1279.
* Prephenate => 3-(4-Hydroxyphenyl)pyruvate. Prephenate + NAD+ <=> 3-(4-Hydroxyphenyl)pyruvate + CO2 + NADH + H+ (R01728, EC 1.3.1.12). Catalysed by prephenate dehydrogenase: M7W_1276.
* L-Arogenate => L-Phenylalanine. L-Arogenate <=> L-Phenylalanine + H2O + CO2 (R00691, EC 4.2.1.51). Catalysed by prephenate dehydratase: M7W_1279.
* D-Ribose 5-phosphate => 5-Phospho-alpha-D-ribose 1-diphosphate. ATP + D-Ribose 5-phosphate <=> AMP + 5-Phospho-alpha-D-ribose 1-diphosphate (R01049, EC 2.7.6.1). Catalysed by ribose-phosphate pyrophosphokinase: M7W_2591, M7W_713.
* L-Histidinol phosphate => L-Histidinol. L-Histidinol phosphate + H2O <=> L-Histidinol + Orthophosphate (R03013, EC 3.1.3.15). Catalysed by histidinol-phosphatase (PHP family): M7W_150.
* Pyruvate => Oxaloacetate. ATP + Pyruvate + HCO3- <=> ADP + Orthophosphate + Oxaloacetate (R00344, EC 6.4.1.1). Catalysed by pyruvate carboxylase: M7W_1733.
* L-Aspartate => L-Asparagine. ATP + L-Aspartate + L-Glutamine + H2O <=> AMP + Diphosphate + L-Asparagine + L-Glutamate (R00578, EC 6.3.5.4). Catalysed by asparagine synthase (glutamine-hydrolysing): M7W_1157.
* L-Glutamate => L-Glutamine. ATP + L-Glutamate + Ammonia <=> ADP + Orthophosphate + L-Glutamine (R00253, EC 6.3.1.2). Catalysed by glutamine synthetase: M7W_2180.
* Glycine <=> L-Serine. 5,10-Methylenetetrahydrofolate + Glycine + H2O <=> Tetrahydrofolate + L-Serine (R00945, EC 2.1.2.1). Catalysed by glycine hydroxymethyltransferase: M7W_2313.
* L-Serine => Pyruvate. L-Serine <=> Pyruvate + Ammonia (R00220, EC 4.3.1.17). Catalysed by L-serine dehydratase: M7W_2413, M7W_2414.
* 2-Oxoglutarate <=> L-Glutamate. L-Alanine + 2-Oxoglutarate <=> Pyruvate + L-Glutamate (R00258, EC 2.6.1.2). Catalysed by alanine-synthesizing transaminase: M7W_1679.
* (S)-1-Pyrroline-5-carboxylate => L-Proline. L-Proline + NAD+ <=> (S)-1-Pyrroline-5-carboxylate + NADH + H+ (R01248, EC 1.5.1.2). Catalysed by pyrroline-5-carboxylate reductase: M7W_2599.
* O-Phospho-L-serine => L-Cysteine. O-Phospho-L-serine + Hydrogen sulfide <=> L-Cysteine + Orthophosphate (R07274, EC 2.5.1.47). Catalysed by cysteine synthase: M7W_1821, M7W_637.
* L-Leucine <=> 4-Methyl-2-oxopentanoate. L-Leucine + 2-Oxoglutarate <=> 4-Methyl-2-oxopentanoate + L-Glutamate (R01090, EC 2.6.1.42). Catalysed by branched-chain amino acid aminotransferase: M7W_1802.

## Modules complete in this genome
* Cysteine biosynthesis, serine => cysteine (M00021)
* Glycolysis, core module involving three-carbon compounds (M00002)
* PRPP biosynthesis, ribose-5P => PRPP (M00005)
* Proline biosynthesis, glutamate => proline (M00015)
